# Sulfur cycle - Burkholderia cenocepacia DWS 37E-2
KEGG pathway bcew01320
Organism: Burkholderia cenocepacia DWS 37E-2 (Prokaryotes > Bacteria > Betaproteobacteria > Burkholderia)
Genes are placed on KEGG's reference pathway by orthology. The organism may not use every step.
Only part of this genome's gene assignments is listed here.
Class: Pathway map

## Assimilatory sulfate reduction, sulfate => H2S (module M00176, partly present)
1) Sulfate => Adenylyl sulfate. ATP + Sulfate <=> Diphosphate + Adenylyl sulfate (R00529, EC 2.7.7.4). Catalysed by sulfate adenylyltransferase subunit 1: cysN (DM40_109); sulfate adenylyltransferase subunit 2: DM40_110.
2) Adenylyl sulfate => 3'-Phosphoadenylyl sulfate. Reaction R00509.
3) 3'-Phosphoadenylyl sulfate => Sulfite. Thioredoxin + 3'-Phosphoadenylyl sulfate <=> Thioredoxin disulfide + Sulfite + Adenosine 3',5'-bisphosphate (R02021, EC 1.8.4.8). Catalysed by phosphoadenosine phosphosulfate reductase: DM40_111.
4) Sulfite => Hydrogen sulfide. Hydrogen sulfide + 3 NADP+ + 3 H2O <=> Sulfite + 3 NADPH + 3 H+ (R00858, EC 1.8.1.2). Catalysed by sulfite reductase (NADPH) flavoprotein alpha-component: DM40_4518; sulfite reductase (NADPH) hemoprotein beta-component: DM40_113.

## Other genes on the map
DM40_5382: thiosulfate dehydrogenase (quinone) large subunit [K16937; EC 1.8.5.2]
